Biotin metabolism in Bacteroides ovatus SD CMC 3f
Subsystem of AGORA 1.03 Bacteroides ovatus SD CMC 3f, a genome-scale metabolic model of Bacteroides ovatus SD CMC 3f. It holds 17 reactions and 11 genes.

1. 8-amino-7-oxononanoate synthase, EC 2.3.1.47
   L-alanine + H+ + Pimeloyl-CoA <-> 8-Amino-7-oxononanoate + CO2 + CoA  (cytosol)
   Genes: 702443.3.peg.3908 or 702443.3.peg.4454

2. adenosylmethionine-8-amino-7-oxononanoate transaminase, EC 2.6.1.62
   8-Amino-7-oxononanoate + S-Adenosyl-L-methionine <-> S-Adenosyl-4-methylthio-2-oxobutanoate + 7,8-Diaminononanoate  (cytosol)
   Genes: 702443.3.peg.3907

3. dethiobiotin synthase, EC 6.3.3.3
   ATP + CO2 + 7,8-Diaminononanoate -> ADP + Dethiobiotin + 3 H+ + phosphate  (cytosol)
   Genes: 702443.3.peg.3911

4. Biotin synthase, EC 2.8.1.6
   S-Adenosyl-L-methionine + Dethiobiotin + Sulfur -> Biotin + 5-Deoxyadenosine + H+ + L-methionine  (cytosol)
   Genes: 702443.3.peg.3907

5. 8-amino-7-oxononanoate synthase (pimeloyl-ACP), EC 2.3.1.47
   L-alanine + H+ + Pimeloyl-ACP <-> 8-Amino-7-oxononanoate + acyl carrier protein + CO2  (cytosol)
   Genes: 702443.3.peg.3908 or 702443.3.peg.4454

6. biotin-[acetyl-CoA-carboxylase] ligase, irreversible
   Biotinyl-5-AMP + Diphosphate -> ATP + Biotin + H+  (cytosol)
   Genes: 702443.3.peg.263

7. biotin-carboxyl-carrier-protein:carbon-dioxide ligase (ADP-forming)
   Holocarboxylase (biotin covalent bound to Lys residue of apoC) + ATP + Bicarbonate -> ADP + Carboxybiotin-carboxyl-carrier protein + H+ + phosphate  (cytosol)
   Genes: (702443.3.peg.1383 and 702443.3.peg.1384 and 702443.3.peg.263) or (702443.3.peg.263 and 702443.3.peg.3913 and 702443.3.peg.3914)

8. Malonyl-CoA methyltransferase BioC
   S-Adenosyl-L-methionine + Malonyl-CoA -> S-Adenosyl-L-homocysteine + Malonyl-CoA methyl ester  (cytosol)

9. Malonyl-CoA condensation catalyzed by FabH
   H+ + Malonyl-[acyl-carrier protein] + Malonyl-CoA methyl ester -> 3-ketoglutaryl-ACP methyl ester + CO2 + CoA  (cytosol)
   Genes: 702443.3.peg.3910

10. 3-ketoacyl-ACP-reductase (FabG)
   3-ketoglutaryl-ACP methyl ester + H+ + NADPH -> 3-hydroxyglutaryl-ACP methyl ester + NADP+  (cytosol)
   Genes: 702443.3.peg.3910

11. 3-hydroxyacyl-ACP-dehydratase (FabZ)
   3-hydroxyglutaryl-ACP methyl ester -> Enoylglutaryl-ACP methyl ester + H2O  (cytosol)
   Genes: 702443.3.peg.3910

12. Enoyl-ACP-reductase (FabI)
   Enoylglutaryl-ACP methyl ester + H+ + NADPH -> Glutaryl-ACP methyl ester + NADP+  (cytosol)
   Genes: 702443.3.peg.3910

13. Glutaryl-ACP condensation catalyzed by FabB or FabF
   Glutaryl-ACP methyl ester + H+ + Malonyl-[acyl-carrier protein] -> 3-ketopimeloyl-ACP methyl ester + acyl carrier protein + CO2  (cytosol)
   Genes: 702443.3.peg.3910

14. 3-ketoacyl-ACP-reductase (FabG)
   3-ketopimeloyl-ACP methyl ester + H+ + NADPH -> 3-hydroxypimeloyl-ACP methyl ester + NADP+  (cytosol)
   Genes: 702443.3.peg.3910

15. 3-hydroxyacyl-ACP-dehydratase (FabZ)
   3-hydroxypimeloyl-ACP methyl ester -> Enoylpimeloyl-ACP methyl ester + H2O  (cytosol)
   Genes: 702443.3.peg.3910

16. Enoyl-ACP-reductase (FabI)
   Enoylpimeloyl-ACP methyl ester + H+ + NADPH -> NADP+ + Pimeloyl-ACP methyl ester  (cytosol)
   Genes: 702443.3.peg.3910

17. Cleavage of ester from pimeloyl-ACP methyl ester (BioH)
   H2O + Pimeloyl-ACP methyl ester -> H+ + methanol + Pimeloyl-ACP  (cytosol)
   Genes: 702443.3.peg.3909